Glycolysis / Gluconeogenesis in an organism or community that the file does not name
Subsystem of matlab (SysBioChalmers/nomenclature-toolbox), a genome-scale metabolic model of an organism or community that the file does not name. It holds 13 reactions and 31 genes.
The model file names no subsystems; reactions are grouped by the subsystem or pathway that their identifiers have in BiGG, VMH, KEGG or MetaCyc, so a group may be only a fragment of its pathway.

reaction | equation | compartment | EC | gene rule | PMID
rxn00459_c0: 2-Phospho-D-glycerate hydro-lyase | 2-Phospho-D-glycerate <-> H2O + Phosphoenolpyruvate | cytosol | 4.2.1.11 | kb|g.23407.CDS.737 | -
rxn00148_c0: ATP:pyruvate O2-phosphotransferase | ATP + Pyruvate <-> ADP + Phosphoenolpyruvate | cytosol | 2.7.1.40 | kb|g.23407.CDS.796 | -
rxn03481_c0: Arbutin 6-phosphate glucohydrolase | H2O + Arbutin-6P -> beta-D-Glucose 6-phosphate + Quinol | cytosol | 3.2.1.86 | kb|g.23407.CDS.1439 or kb|g.23407.CDS.1361 or kb|g.23407.CDS.933 or kb|g.23407.CDS.548 or kb|g.23407.CDS.262 | -
rxn00704_c0: alpha-D-Glucose 1-phosphate 1,6-phosphomutase | Glucose-1-phosphate <-> D-glucose-6-phosphate | cytosol | 5.4.2.2, 5.4.2.5 | kb|g.23407.CDS.1652 or kb|g.23407.CDS.1953 | -
rxn00499_c0: (S)-Lactate:NAD+ oxidoreductase | NAD + L-Lactate <-> H+ + NADH + Pyruvate | cytosol | 1.1.1.27 | kb|g.23407.CDS.1575 or kb|g.23407.CDS.750 or kb|g.23407.CDS.1456 or kb|g.23407.CDS.229 | -
rxn00011_c0: pyruvate:thiamin diphosphate acetaldehydetransferase | H+ + Pyruvate + TPP -> CO2 + 2-Hydroxyethyl-ThPP | cytosol | 1.2.4.1, 2.2.1.6, 4.1.1.1 | kb|g.23407.CDS.159 and (kb|g.23407.CDS.469 or kb|g.23407.CDS.317) | -
rxn00781_c0: D-Glyceraldehyde-3-phosphate:NAD+ oxidoreductase(phosphorylating) | NAD + Phosphate + Glyceraldehyde3-phosphate <-> NADH + 1,3-Bisphospho-D-glycerate | cytosol | 1.2.1.12, 1.2.1.59 | kb|g.23407.CDS.919 or kb|g.23407.CDS.422 | -
rxn01100_c0: ATP:3-phospho-D-glycerate 1-phosphotransferase | H+ + ATP + 3-Phosphoglycerate <-> ADP + 1,3-Bisphospho-D-glycerate | cytosol | 2.7.2.3 | kb|g.23407.CDS.1541 | -
rxn00543_c0: Ethanol:NAD+ oxidoreductase | NAD + Ethanol <-> H+ + NADH + Acetaldehyde | cytosol | 1.1.1.1, 1.1.1.71 | kb|g.23407.CDS.454 or kb|g.23407.CDS.1595 or kb|g.23407.CDS.1220 or kb|g.23407.CDS.75 or kb|g.23407.CDS.326 or kb|g.23407.CDS.1570 or kb|g.23407.CDS.1819 or kb|g.23407.CDS.1147 | -
rxn00779_c0: D-glyceraldehyde 3-phosphate:NADP+ oxidoreductase | H2O + NADP + Glyceraldehyde3-phosphate -> 2 H+ + NADPH + 3-Phosphoglycerate | cytosol | 1.2.1.9 | kb|g.23407.CDS.1211 or kb|g.23407.CDS.991 | -
rxn01871_c0: acetyl-CoA:enzyme N6-(dihydrolipoyl)lysine S-acetyltransferase | Acetyl-CoA + Dihydrolipoamide <-> CoA + S-Acetyldihydrolipoamide | cytosol | 2.3.1.12 | kb|g.23407.CDS.1956 | -
rxn03482_c0: Salicin 6-phosphate glucohydrolase | H2O + Salicin-6P -> beta-D-Glucose 6-phosphate + Saligenin | cytosol | 3.2.1.86 | kb|g.23407.CDS.1439 or kb|g.23407.CDS.1361 or kb|g.23407.CDS.933 or kb|g.23407.CDS.548 or kb|g.23407.CDS.262 | -
rxn00747_c0: D-Glyceraldehyde-3-phosphate ketol-isomerase | Glyceraldehyde3-phosphate <-> Glycerone-phosphate | cytosol | 5.3.1.1 | kb|g.23407.CDS.489 | -